Purine Catabolism in Homo sapiens
Subsystem of Homo sapiens (cnapy-org/metabolic-pathway-maps), a genome-scale metabolic model of Homo sapiens. It holds 11 reactions and 6 genes.

reaction | equation | compartment | EC | gene rule | PMID
Adenosine deaminase | Adenosine + H2O + H+ -> Inosine + Ammonium | cytosol | 3.5.4.4 | ADA | -
Purine-nucleoside phosphorylase (Inosine) | Inosine + Phosphate <-> Hypoxanthine + Alpha-D-Ribose 1-phosphate | cytosol | 2.4.2.1, 2.4.2.15 | PNP | -
Purine-nucleoside phosphorylase (Deoxyinosine) | Deoxyinosine + Phosphate <-> 2-Deoxy-D-ribose 1-phosphate + Hypoxanthine | cytosol | 2.4.2.1, 2.4.2.4 | PNP | -
Purine-nucleoside phosphorylase (Deoxyadenosine) | Deoxyadenosine + Phosphate <-> 2-Deoxy-D-ribose 1-phosphate + Adenine | cytosol | 2.4.2.1 | PNP | -
Purine-nucleoside phosphorylase (Deoxyguanosine) | Deoxyguanosine + Phosphate <-> 2-Deoxy-D-ribose 1-phosphate + Guanine | cytosol | 2.4.2.1, 2.4.2.4 | PNP | -
Guanine deaminase | Guanine + H2O + H+ -> Ammonium + Xanthine | cytosol | 3.5.4.3 | GDA | -
Purine-nucleoside phosphorylase (Guanosine) | Guanosine + Phosphate <-> Guanine + Alpha-D-Ribose 1-phosphate | cytosol | 2.4.2.1, 2.4.2.15 | PNP | -
5'-nucleotidase (IMP) | H2O + IMP -> Inosine + Phosphate | cytosol | 3.1.3.5, 3.1.3.99 | NT5C1B or NT5C2 or NT5C1B | -
Xanthine oxidase | H2O + Hypoxanthine + O2 -> Hydrogen peroxide + Xanthine | peroxisome/glyoxysome | 1.17.3.2 | XDH | -
Xanthine dehydrogenase, peroxisomal | H2O + NAD+ + Xanthine -> H+ + NADH + Urate | peroxisome/glyoxysome | 1.17.1.4 | XDH | -
Xanthine  oxidase,peroxisomal | H2O + O2 + Xanthine -> Hydrogen peroxide + Urate | peroxisome/glyoxysome | 1.17.3.2 | XDH | -

Genes: ADA, GDA, NT5C1B, NT5C2, PNP, XDH